bin12.mdl (vicru93/Community-scale-metabolic-modelling-in-AD): Pyruvate metabolism
Organism: an organism or community that the file does not name
7 reactions and 19 genes.
The model file names no subsystems; reactions are grouped by the subsystem or pathway that their identifiers have in BiGG, VMH, KEGG or MetaCyc, so a group may be only a fragment of its pathway.

1. (S)-Malate:NADP+ oxidoreductase(oxaloacetate-decarboxylating), EC 1.1.1.40
   NADP + L-Malate -> NADPH + CO2 + Pyruvate  (cytosol)
   Genes: g_CALWZE01_s_.CDS.1553_mRNA and g_CALWZE01_s_.CDS.1888_mRNA and g_CALWZE01_s_.CDS.1887_mRNA and g_CALWZE01_s_.CDS.1180_mRNA and g_CALWZE01_s_.CDS.1887 and g_CALWZE01_s_.CDS.1888 and g_CALWZE01_s_.CDS.1180 and g_CALWZE01_s_.CDS.1553

2. ATP:pyruvate,phosphate phosphotransferase, EC 2.7.9.1
   ATP + Phosphate + Pyruvate -> PPi + AMP + Phosphoenolpyruvate + 2 H+  (cytosol)
   Genes: g_CALWZE01_s_.CDS.226_mRNA and g_CALWZE01_s_.CDS.226

3. phosphate:oxaloacetate carboxy-lyase (adding phosphate;phosphoenolpyruvate-forming), EC 4.1.1.31
   H2O + CO2 + Phosphoenolpyruvate -> Phosphate + Oxaloacetate + H+  (cytosol)

4. oxaloacetate carboxy-lyase (pyruvate-forming), EC 4.1.1.112, 1.1.1.38, 4.1.1.3, 1.1.1.40
   Oxaloacetate + H+ -> CO2 + Pyruvate  (cytosol)
   Genes: g_CALWZE01_s_.CDS.843 and g_CALWZE01_s_.CDS.1340_mRNA and g_CALWZE01_s_.CDS.1339 and g_CALWZE01_s_.CDS.1339_mRNA and g_CALWZE01_s_.CDS.1340

5. (R)-S-Lactoylglutathione hydrolase, EC 3.1.2.6
   H2O + (R)-S-Lactoylglutathione -> GSH + H+ + D-Lactate  (cytosol)
   Genes: g_CALWZE01_s_.CDS.1132_mRNA and g_CALWZE01_s_.CDS.1132

6. (R)-S-Lactoylglutathione methylglyoxal-lyase (isomerizing), EC 4.4.1.5
   (R)-S-Lactoylglutathione <-> GSH + 2-Oxopropanal  (cytosol)
   Genes: g_CALWZE01_s_.CDS.1065_mRNA and g_CALWZE01_s_.CDS.1065

7. acetaldehyde:pyrroloquinoline-quinone oxidoreductase, EC 1.2.99.3
   Pyrroloquinoline-quinone + H2O + Acetaldehyde -> PQQH2 + Acetate + H+  (cytosol)

Genes: g_CALWZE01_s_.CDS.843, g_CALWZE01_s_.CDS.1340_mRNA, g_CALWZE01_s_.CDS.1339, g_CALWZE01_s_.CDS.1339_mRNA, g_CALWZE01_s_.CDS.1340, g_CALWZE01_s_.CDS.226_mRNA, g_CALWZE01_s_.CDS.226, g_CALWZE01_s_.CDS.1553_mRNA, g_CALWZE01_s_.CDS.1888_mRNA, g_CALWZE01_s_.CDS.1887_mRNA, g_CALWZE01_s_.CDS.1180_mRNA, g_CALWZE01_s_.CDS.1887, g_CALWZE01_s_.CDS.1888, g_CALWZE01_s_.CDS.1180, g_CALWZE01_s_.CDS.1553, g_CALWZE01_s_.CDS.1132_mRNA, g_CALWZE01_s_.CDS.1132, g_CALWZE01_s_.CDS.1065_mRNA, g_CALWZE01_s_.CDS.1065